Pathway: Biosynthesis of cofactors - Archangium gephyra (part 1 of 2)
KEGG pathway age01240
Organism: Archangium gephyra (Prokaryotes > Bacteria > Myxococcota > Archangium)
Genes are placed on KEGG's reference pathway by orthology. The organism may not use every step.
Class: Pathway map

## Heme biosynthesis, plants and bacteria, glutamate => heme (module M00121, complete in this genome)
(1) L-Glutamate => L-Glutamyl-tRNA(Glu). tRNA(Glu) + L-Glutamate + ATP <=> L-Glutamyl-tRNA(Glu) + Diphosphate + AMP (R05578, EC 6.1.1.17). Catalysed by glutamyl-tRNA synthetase: AA314_02543, AA314_07077.
(2) L-Glutamyl-tRNA(Glu) => (S)-4-Amino-5-oxopentanoate. L-Glutamyl-tRNA(Glu) + NADPH + H+ <=> (S)-4-Amino-5-oxopentanoate + tRNA(Glu) + NADP+ (R04109, EC 1.2.1.70). Catalysed by glutamyl-tRNA reductase: AA314_03086, AA314_07107.
(3) (S)-4-Amino-5-oxopentanoate => 5-Aminolevulinate. 5-Aminolevulinate <=> (S)-4-Amino-5-oxopentanoate (R02272, EC 5.4.3.8). Catalysed by glutamate-1-semialdehyde 2,1-aminomutase: AA314_01193.
(4) 5-Aminolevulinate => Porphobilinogen. 2 5-Aminolevulinate <=> Porphobilinogen + 2 H2O (R00036, EC 4.2.1.24). Catalysed by porphobilinogen synthase: AA314_06019.
(5) Porphobilinogen => Hydroxymethylbilane. 4 Porphobilinogen + H2O <=> Hydroxymethylbilane + 4 Ammonia (R00084, EC 2.5.1.61). Catalysed by hydroxymethylbilane synthase: AA314_07106.
(6) Hydroxymethylbilane => Uroporphyrinogen III. Hydroxymethylbilane <=> Uroporphyrinogen III + H2O (R03165, EC 4.2.1.75). Catalysed by uroporphyrinogen-III synthase: AA314_07103.
(7) Uroporphyrinogen III => Coproporphyrinogen III. Uroporphyrinogen III <=> Coproporphyrinogen III + 4 CO2 (R03197, EC 4.1.1.37). Catalysed by uroporphyrinogen decarboxylase: AA314_03496.
(8) Coproporphyrinogen III => Protoporphyrinogen IX. Coproporphyrinogen III + Oxygen <=> Protoporphyrinogen IX + 2 CO2 + 2 H2O (R03220, EC 1.3.3.3). Catalysed by coproporphyrinogen III oxidase: AA314_09489. Alternatively: Coproporphyrinogen III + 2 S-Adenosyl-L-methionine <=> Protoporphyrinogen IX + 2 CO2 + 2 L-Methionine + 2 5'-Deoxyadenosine (R06895, EC 1.3.98.3). Catalysed by oxygen-independent coproporphyrinogen III oxidase: AA314_03433.
(9) Protoporphyrinogen IX => Protoporphyrin. Protoporphyrinogen IX + 3 Oxygen <=> Protoporphyrin + 3 Hydrogen peroxide (R03222, EC 1.3.3.4). Catalysed by protoporphyrinogen/coproporphyrinogen III oxidase: AA314_02585.
(10) Protoporphyrin => Heme. Protoporphyrin + Fe2+ <=> Heme + 2 H+ (R00310, EC 4.98.1.1). Catalysed by protoporphyrin/coproporphyrin ferrochelatase: AA314_03064.

## NAD biosynthesis, tryptophan => quinolinate => NAD (module M00912, complete in this genome)
(1) L-Tryptophan => L-Formylkynurenine. L-Tryptophan + Oxygen <=> L-Formylkynurenine (R00678, EC 1.13.11.11). Catalysed by tryptophan 2,3-dioxygenase: AA314_00207.
(2) L-Formylkynurenine => L-Kynurenine. L-Formylkynurenine + H2O <=> Formate + L-Kynurenine (R01959, EC 3.5.1.9). Catalysed by arylformamidase: AA314_00562, AA314_00736.
(3) L-Kynurenine => 3-Hydroxy-L-kynurenine. L-Kynurenine + Oxygen + NADPH + H+ <=> 3-Hydroxy-L-kynurenine + NADP+ + H2O (R01960, EC 1.14.13.9). Catalysed by kynurenine 3-monooxygenase: AA314_01337.
(4) 3-Hydroxy-L-kynurenine => 3-Hydroxyanthranilate. 3-Hydroxy-L-kynurenine + H2O <=> 3-Hydroxyanthranilate + L-Alanine (R02668, EC 3.7.1.3). Catalysed by kynureninase: AA314_01336, AA314_03255.
(5) 3-Hydroxyanthranilate => 2-Amino-3-carboxymuconate semialdehyde. 3-Hydroxyanthranilate + Oxygen <=> 2-Amino-3-carboxymuconate semialdehyde (R02665, EC 1.13.11.6). Catalysed by 3-hydroxyanthranilate 3,4-dioxygenase: AA314_01334.
(6) 2-Amino-3-carboxymuconate semialdehyde => Quinolinate. Quinolinate + H2O <=> 2-Amino-3-carboxymuconate semialdehyde (R04293). Non-enzymatic.
(7) Quinolinate => Nicotinate D-ribonucleotide. Nicotinate D-ribonucleotide + Diphosphate + CO2 <=> Quinolinate + 5-Phospho-alpha-D-ribose 1-diphosphate (R03348, EC 2.4.2.19). Catalysed by nicotinate-nucleotide pyrophosphorylase (carboxylating): AA314_04448.
(8) Nicotinate D-ribonucleotide => Deamino-NAD+. ATP + Nicotinate D-ribonucleotide <=> Diphosphate + Deamino-NAD+ (R03005, EC 2.7.7.18). Catalysed by nicotinate-nucleotide adenylyltransferase: AA314_06186.
(9) Deamino-NAD+ => NAD+. ATP + Deamino-NAD+ + L-Glutamine + H2O <=> AMP + Diphosphate + NAD+ + L-Glutamate (R00257, EC 6.3.5.1). Catalysed by NAD+ synthase (glutamine-hydrolysing): AA314_09582.

## Pyrimidine ribonucleotide biosynthesis, UMP => UDP/UTP,CDP/CTP (module M00052, complete in this genome)
(1) UMP <=> UDP. ATP + UMP <=> ADP + UDP (R00158, EC 2.7.4.22). Catalysed by uridylate kinase: AA314_03528.
(2) UDP <=> UTP. ATP + UDP <=> ADP + UTP (R00156, EC 2.7.4.6). Catalysed by nucleoside-diphosphate kinase: AA314_05046.
(3) UTP => CTP. ATP + UTP + Ammonia <=> ADP + Orthophosphate + CTP (R00571, EC 6.3.4.2). Catalysed by CTP synthase: AA314_02281. Alternatively: ATP + UTP + L-Glutamine + H2O <=> ADP + Orthophosphate + CTP + L-Glutamate (R00573, EC 6.3.4.2). Catalysed by CTP synthase: AA314_02281.
(4) CTP <=> CDP. ATP + CDP <=> ADP + CTP (R00570, EC 2.7.4.6). Catalysed by nucleoside-diphosphate kinase: AA314_05046.

## NAD biosynthesis, aspartate => quinolinate => NAD (module M00115, complete in this genome)
(1) L-Aspartate => Iminoaspartate. L-Aspartate + Oxygen <=> Iminoaspartate + Hydrogen peroxide (R00481, EC 1.4.3.16). Catalysed by L-aspartate oxidase: AA314_04339.
(2) Iminoaspartate => Quinolinate. Quinolinate + 2 H2O + Orthophosphate <=> Iminoaspartate + Glycerone phosphate (R04292, EC 2.5.1.72). Catalysed by quinolinate synthase: AA314_07179.
(3) Quinolinate => Nicotinate D-ribonucleotide. Reaction R03348 (AA314_04448), as in step 7 of module M00912.
(4) Nicotinate D-ribonucleotide => Deamino-NAD+. Reaction R03005 (AA314_06186), as in step 8 of module M00912.
(5) Deamino-NAD+ => NAD+. Reaction R00257 (AA314_09582), as in step 9 of module M00912.

## Pantothenate biosynthesis, valine/L-aspartate => pantothenate (module M00119, complete in this genome)
(1) L-Valine <=> 3-Methyl-2-oxobutanoic acid. L-Valine + 2-Oxoglutarate <=> 3-Methyl-2-oxobutanoic acid + L-Glutamate (R01214, EC 2.6.1.42). Catalysed by branched-chain amino acid aminotransferase: AA314_00299.
(2) 3-Methyl-2-oxobutanoic acid => 2-Dehydropantoate. 5,10-Methylenetetrahydrofolate + 3-Methyl-2-oxobutanoic acid + H2O <=> Tetrahydrofolate + 2-Dehydropantoate (R01226, EC 2.1.2.11). Catalysed by 3-methyl-2-oxobutanoate hydroxymethyltransferase: AA314_07899.
(3) 2-Dehydropantoate => (R)-Pantoate. (R)-Pantoate + NADP+ <=> 2-Dehydropantoate + NADPH + H+ (R02472, EC 1.1.1.169). Catalysed by 2-dehydropantoate 2-reductase: AA314_01456, AA314_08985.
(4) New starting compound: L-Aspartate => beta-Alanine. L-Aspartate <=> beta-Alanine + CO2 (R00489, EC 4.1.1.11). Catalysed by aspartate 1-decarboxylase: AA314_09561.
(5) (R)-Pantoate + beta-Alanine => Pantothenate. ATP + (R)-Pantoate + beta-Alanine <=> AMP + Diphosphate + Pantothenate (R02473, EC 6.3.2.1). Catalysed by pantoate--beta-alanine ligase: AA314_07898.

## Coenzyme A biosynthesis, pantothenate => CoA (module M00120, complete in this genome)
(1) Pantothenate => D-4'-Phosphopantothenate. ATP + Pantothenate <=> ADP + D-4'-Phosphopantothenate (R03018, EC 2.7.1.33). Catalysed by type I pantothenate kinase: AA314_02965; type III pantothenate kinase: AA314_06047.
(2) D-4'-Phosphopantothenate => (R)-4'-Phosphopantothenoyl-L-cysteine. CTP + D-4'-Phosphopantothenate + L-Cysteine <=> CMP + Diphosphate + (R)-4'-Phosphopantothenoyl-L-cysteine (R04231, EC 6.3.2.5). Catalysed by phosphopantothenoylcysteine decarboxylase / phosphopantothenate---cysteine ligase: AA314_04542.
(3) (R)-4'-Phosphopantothenoyl-L-cysteine => Pantetheine 4'-phosphate. (R)-4'-Phosphopantothenoyl-L-cysteine <=> Pantetheine 4'-phosphate + CO2 (R03269, EC 4.1.1.36). Catalysed by phosphopantothenoylcysteine decarboxylase / phosphopantothenate---cysteine ligase: AA314_04542.
(4) Pantetheine 4'-phosphate => Dephospho-CoA. ATP + Pantetheine 4'-phosphate <=> Diphosphate + Dephospho-CoA (R03035, EC 2.7.7.3). Catalysed by pantetheine-phosphate adenylyltransferase: AA314_03514, AA314_05890.
(5) Dephospho-CoA => CoA. ATP + Dephospho-CoA <=> ADP + CoA (R00130, EC 2.7.1.24). Catalysed by dephospho-CoA kinase: AA314_06650.

## Biotin biosynthesis, pimeloyl-ACP/CoA => biotin (module M00123, complete in this genome)
(1) Pimeloyl-[acyl-carrier protein] => 8-Amino-7-oxononanoate. Pimeloyl-[acyl-carrier protein] + L-Alanine <=> 8-Amino-7-oxononanoate + Acyl-carrier protein + CO2 (R10124, EC 2.3.1.47). Catalysed by 8-amino-7-oxononanoate synthase: AA314_02520, AA314_03234.
(2) New starting compound: Pimeloyl-CoA => 8-Amino-7-oxononanoate. Pimeloyl-CoA + L-Alanine <=> 8-Amino-7-oxononanoate + CoA + CO2 (R03210, EC 2.3.1.47). Catalysed by 8-amino-7-oxononanoate synthase: AA314_02520, AA314_03234.
(3) 8-Amino-7-oxononanoate => 7,8-Diaminononanoate. S-Adenosyl-L-methionine + 8-Amino-7-oxononanoate <=> S-Adenosyl-4-methylthio-2-oxobutanoate + 7,8-Diaminononanoate (R03231, EC 2.6.1.62). Catalysed by adenosylmethionine---8-amino-7-oxononanoate aminotransferase: AA314_01105.
(4) 7,8-Diaminononanoate => Dethiobiotin. ATP + 7,8-Diaminononanoate + CO2 <=> ADP + Orthophosphate + Dethiobiotin (R03182, EC 6.3.3.3). Catalysed by dethiobiotin synthetase: AA314_02521.
(5) Dethiobiotin => Biotin. Dethiobiotin + Sulfur donor + 2 S-Adenosyl-L-methionine + 2 e- + 2 H+ <=> Biotin + 2 L-Methionine + 2 5'-Deoxyadenosine (R01078, EC 2.8.1.6). Catalysed by biotin synthase: AA314_02519.

## Molybdenum cofactor biosynthesis, GTP => molybdenum cofactor (module M00880, complete in this genome)
(1) GTP => (8S)-3',8-Cyclo-7,8-dihydroguanosine 5'-triphosphate. GTP + S-Adenosyl-L-methionine + Reduced acceptor <=> (8S)-3',8-Cyclo-7,8-dihydroguanosine 5'-triphosphate + 5'-Deoxyadenosine + L-Methionine + Acceptor (R09394, EC 4.1.99.22). Catalysed by GTP 3',8-cyclase: AA314_06228.
(2) (8S)-3',8-Cyclo-7,8-dihydroguanosine 5'-triphosphate => Precursor Z. (8S)-3',8-Cyclo-7,8-dihydroguanosine 5'-triphosphate + H2O <=> Precursor Z + Diphosphate (R11372, EC 4.6.1.17). Catalysed by cyclic pyranopterin monophosphate synthase: AA314_03254.
(3) Precursor Z => Molybdopterin. Precursor Z + 2 Thiocarboxy-[sulfur-carrier protein] <=> Molybdopterin + 2 Sulfur-carrier protein (R09395, EC 2.8.1.12). Catalysed by MoaE-MoaD fusion protein: AA314_07225.
(4) Molybdopterin => Adenylated molybdopterin. ATP + Molybdopterin <=> Diphosphate + Adenylated molybdopterin (R09726, EC 2.7.7.75). Catalysed by molybdopterin adenylyltransferase: AA314_06882.
(5) Adenylated molybdopterin => Molybdoenzyme molybdenum cofactor. Adenylated molybdopterin + Molybdate <=> Molybdoenzyme molybdenum cofactor + AMP + H2O (R09735, EC 2.10.1.1). Catalysed by molybdopterin molybdotransferase: AA314_00262, AA314_06198.

## Adenine ribonucleotide biosynthesis, IMP => ADP,ATP (module M00049, complete in this genome)
(1) IMP => N6-(1,2-Dicarboxyethyl)-AMP. GTP + IMP + L-Aspartate <=> GDP + Orthophosphate + N6-(1,2-Dicarboxyethyl)-AMP (R01135, EC 6.3.4.4). Catalysed by adenylosuccinate synthase: AA314_07149, AA314_09276.
(2) N6-(1,2-Dicarboxyethyl)-AMP => AMP. N6-(1,2-Dicarboxyethyl)-AMP <=> Fumarate + AMP (R01083, EC 4.3.2.2). Catalysed by adenylosuccinate lyase: AA314_07874.
(3) AMP => ADP. ATP + AMP <=> 2 ADP (R00127, EC 2.7.4.3). Catalysed by adenylate kinase: AA314_04750.
(4) ADP => ATP. ATP + NDP <=> ADP + Nucleoside triphosphate (R00331, EC 2.7.4.6). Catalysed by nucleoside-diphosphate kinase: AA314_05046.

## Lipoic acid biosynthesis, plants and bacteria, octanoyl-ACP => dihydrolipoyl-E2/H (module M00881, complete in this genome)
(1) Octanoyl-[acp] => [Lipoyl-carrier protein E2]-N6-octanoyl-L-lysine. Octanoyl-[acp] + Lipoyl-carrier protein E2 <=> [Lipoyl-carrier protein E2]-N6-octanoyl-L-lysine + Acyl-carrier protein (R12427, EC 2.3.1.181). Catalysed by lipoyl(octanoyl) transferase: AA314_06201.
(2) [Lipoyl-carrier protein E2]-N6-octanoyl-L-lysine => Enzyme N6-(dihydrolipoyl)lysine. [Lipoyl-carrier protein E2]-N6-octanoyl-L-lysine + [Fe-S] cluster scaffold protein carrying a [4Fe-4S]2+ cluster + 2 S-Adenosyl-L-methionine + 2 Reduced [2Fe-2S] ferredoxin + 8 H+ <=> Enzyme N6-(dihydrolipoyl)lysine + [Fe-S] cluster scaffold protein + 2 Hydrogen sulfide + 4 Fe2+ + 2 L-Methionine + 2 5'-Deoxyadenosine + 2 Oxidized [2Fe-2S] ferredoxin (R12423, EC 2.8.1.8). Catalysed by lipoyl synthase: AA314_06204.
(3) From the substrate of step 1: Octanoyl-[acp] => [Glycine cleavage system H]-N6-octanoyl-L-lysine. Octanoyl-[acp] + Glycine cleavage system H <=> [Glycine cleavage system H]-N6-octanoyl-L-lysine + Acyl-carrier protein (R12428, EC 2.3.1.181). Catalysed by lipoyl(octanoyl) transferase: AA314_06201.
(4) [Glycine cleavage system H]-N6-octanoyl-L-lysine => Dihydrolipoylprotein. [Glycine cleavage system H]-N6-octanoyl-L-lysine + [Fe-S] cluster scaffold protein carrying a [4Fe-4S]2+ cluster + 2 S-Adenosyl-L-methionine + 2 Reduced [2Fe-2S] ferredoxin + 8 H+ <=> Dihydrolipoylprotein + [Fe-S] cluster scaffold protein + 2 Hydrogen sulfide + 4 Fe2+ + 2 L-Methionine + 2 5'-Deoxyadenosine + 2 Oxidized [2Fe-2S] ferredoxin (R12424, EC 2.8.1.8). Catalysed by lipoyl synthase: AA314_06204.

## Glutathione biosynthesis, glutamate => glutathione (module M00118, complete in this genome)
(1) L-Glutamate => gamma-L-Glutamyl-L-cysteine. ATP + L-Glutamate + L-Cysteine <=> ADP + Orthophosphate + gamma-L-Glutamyl-L-cysteine (R00894, EC 6.3.2.2). Catalysed by glutamate---cysteine ligase: AA314_08312.
(2) gamma-L-Glutamyl-L-cysteine => Glutathione. ATP + gamma-L-Glutamyl-L-cysteine + Glycine <=> ADP + Orthophosphate + Glutathione (R00497, EC 6.3.2.3). Catalysed by glutathione synthase: AA314_00523.

## Riboflavin biosynthesis, plants and bacteria, GTP => riboflavin/FMN/FAD (module M00125, partly present)
(1) GTP => 2,5-Diamino-6-(5-phospho-D-ribosylamino)pyrimidin-4(3H)-one. GTP + 4 H2O <=> Formate + 2,5-Diamino-6-(5-phospho-D-ribosylamino)pyrimidin-4(3H)-one + 2 Orthophosphate (R00425, EC 3.5.4.25). Catalysed by GTP cyclohydrolase II: AA314_06199; 3,4-dihydroxy 2-butanone 4-phosphate synthase / GTP cyclohydrolase II: AA314_04164.
(2) 2,5-Diamino-6-(5-phospho-D-ribosylamino)pyrimidin-4(3H)-one => 5-Amino-6-(5'-phosphoribosylamino)uracil. 2,5-Diamino-6-(5-phospho-D-ribosylamino)pyrimidin-4(3H)-one + H2O <=> 5-Amino-6-(5'-phosphoribosylamino)uracil + Ammonia (R03459, EC 3.5.4.26). Catalysed by diaminohydroxyphosphoribosylaminopyrimidine deaminase / 5-amino-6-(5-phosphoribosylamino)uracil reductase: AA314_04150.
(3) 5-Amino-6-(5'-phosphoribosylamino)uracil => 5-Amino-6-(5'-phospho-D-ribitylamino)uracil. 5-Amino-6-(5'-phospho-D-ribitylamino)uracil + NADP+ <=> 5-Amino-6-(5'-phosphoribosylamino)uracil + NADPH + H+ (R03458, EC 1.1.1.193). Catalysed by diaminohydroxyphosphoribosylaminopyrimidine deaminase / 5-amino-6-(5-phosphoribosylamino)uracil reductase: AA314_04150.
(4) 5-Amino-6-(5'-phospho-D-ribitylamino)uracil => 5-Amino-6-(1-D-ribitylamino)uracil. Reaction R07280. No gene is listed for this step.
(5) New starting compound: D-Ribulose 5-phosphate => L-3,4-Dihydroxybutan-2-one 4-phosphate. D-Ribulose 5-phosphate <=> L-3,4-Dihydroxybutan-2-one 4-phosphate + Formate (R07281, EC 4.1.99.12). Catalysed by 3,4-dihydroxy 2-butanone 4-phosphate synthase / GTP cyclohydrolase II: AA314_04164.
(6) 5-Amino-6-(1-D-ribitylamino)uracil + L-3,4-Dihydroxybutan-2-one 4-phosphate => 6,7-Dimethyl-8-(D-ribityl)lumazine. 5-Amino-6-(1-D-ribitylamino)uracil + L-3,4-Dihydroxybutan-2-one 4-phosphate <=> 6,7-Dimethyl-8-(D-ribityl)lumazine + 2 H2O + Orthophosphate (R04457, EC 2.5.1.78). Catalysed by 6,7-dimethyl-8-ribityllumazine synthase: AA314_04165.
(7) 6,7-Dimethyl-8-(D-ribityl)lumazine => Riboflavin. 2 6,7-Dimethyl-8-(D-ribityl)lumazine <=> Riboflavin + 5-Amino-6-(1-D-ribitylamino)uracil (R00066, EC 2.5.1.9). Catalysed by riboflavin synthase: AA314_04163.
(8) Riboflavin => FMN. ATP + Riboflavin <=> ADP + FMN (R00549, EC 2.7.1.26). Catalysed by riboflavin kinase / FMN adenylyltransferase: AA314_08292.
(9) FMN => FAD. ATP + FMN <=> Diphosphate + FAD (R00161, EC 2.7.7.2). Catalysed by riboflavin kinase / FMN adenylyltransferase: AA314_08292.

## Menaquinone biosynthesis, chorismate (+ polyprenyl-PP) => menaquinol (module M00116, partly present)
(1) Chorismate <=> Isochorismate (R01717, EC 5.4.4.2). Catalysed by menaquinone-specific isochorismate synthase: AA314_05024.
(2) Isochorismate => 2-Succinyl-5-enolpyruvyl-6-hydroxy-3-cyclohexene-1-carboxylate. Isochorismate + 2-Oxoglutarate <=> 2-Succinyl-5-enolpyruvyl-6-hydroxy-3-cyclohexene-1-carboxylate + CO2 (R08165, EC 2.2.1.9). Catalysed by 2-succinyl-5-enolpyruvyl-6-hydroxy-3-cyclohexene-1-carboxylate synthase: AA314_05026.
(3) 2-Succinyl-5-enolpyruvyl-6-hydroxy-3-cyclohexene-1-carboxylate => (1R,6R)-6-Hydroxy-2-succinylcyclohexa-2,4-diene-1-carboxylate. 2-Succinyl-5-enolpyruvyl-6-hydroxy-3-cyclohexene-1-carboxylate <=> (1R,6R)-6-Hydroxy-2-succinylcyclohexa-2,4-diene-1-carboxylate + Pyruvate (R08166, EC 4.2.99.20). Catalysed by 2-succinyl-6-hydroxy-2,4-cyclohexadiene-1-carboxylate synthase: AA314_05027.
(4) (1R,6R)-6-Hydroxy-2-succinylcyclohexa-2,4-diene-1-carboxylate => 2-Succinylbenzoate. 2-Succinylbenzoate + H2O <=> (1R,6R)-6-Hydroxy-2-succinylcyclohexa-2,4-diene-1-carboxylate (R04031, EC 4.2.1.113). Catalysed by o-succinylbenzoate synthase: AA314_05029.
(5) 2-Succinylbenzoate => 2-Succinylbenzoyl-CoA. ATP + 2-Succinylbenzoate + CoA <=> AMP + Diphosphate + 2-Succinylbenzoyl-CoA (R04030, EC 6.2.1.26). Catalysed by o-succinylbenzoate---CoA ligase: AA314_05030.
(6) 2-Succinylbenzoyl-CoA => 1,4-Dihydroxy-2-naphthoyl-CoA. 2-Succinylbenzoyl-CoA <=> 1,4-Dihydroxy-2-naphthoyl-CoA + H2O (R07263, EC 4.1.3.36). Catalysed by naphthoate synthase: AA314_04837.
(7) 1,4-Dihydroxy-2-naphthoyl-CoA => 1,4-Dihydroxy-2-naphthoate. Reaction R07262. No gene is listed for this step.
(8) 1,4-Dihydroxy-2-naphthoate + all-trans-Polyprenyl diphosphate => Demethylmenaquinol. all-trans-Polyprenyl diphosphate + 1,4-Dihydroxy-2-naphthoate <=> Demethylmenaquinol + Diphosphate + CO2 (R10757, EC 2.5.1.74). Catalysed by 1,4-dihydroxy-2-naphthoate polyprenyltransferase: AA314_05028.
(9) Demethylmenaquinol => Menaquinol. Demethylmenaquinol + S-Adenosyl-L-methionine <=> Menaquinol + S-Adenosyl-L-homocysteine (R09736, EC 2.1.1.163). Catalysed by demethylmenaquinone methyltransferase / 2-methoxy-6-polyprenyl-1,4-benzoquinol methylase: AA314_00425, AA314_05022.

## Heme biosynthesis, bacteria, glutamyl-tRNA => coproporphyrin III => heme (module M00926, partly present)
(1) L-Glutamyl-tRNA(Glu) => (S)-4-Amino-5-oxopentanoate. Reaction R04109 (AA314_03086, AA314_07107), as in step 2 of module M00121.
(2) (S)-4-Amino-5-oxopentanoate => 5-Aminolevulinate. Reaction R02272 (AA314_01193), as in step 3 of module M00121.
(3) 5-Aminolevulinate => Porphobilinogen. Reaction R00036 (AA314_06019), as in step 4 of module M00121.
(4) Porphobilinogen => Hydroxymethylbilane. Reaction R00084 (AA314_07106), as in step 5 of module M00121.
(5) Hydroxymethylbilane => Uroporphyrinogen III. Reaction R03165 (AA314_07103), as in step 6 of module M00121.
(6) Uroporphyrinogen III => Coproporphyrinogen III. Reaction R03197 (AA314_03496), as in step 7 of module M00121.
(7) Coproporphyrinogen III => Coproporphyrin III. Coproporphyrinogen III + 3 Oxygen <=> Coproporphyrin III + 3 Hydrogen peroxide (R04178, EC 1.3.3.15). Catalysed by protoporphyrinogen/coproporphyrinogen III oxidase: AA314_02585.
(8) Coproporphyrin III => Fe-coproporphyrin III. Fe-coproporphyrin III + 2 H+ <=> Coproporphyrin III + Fe2+ (R11329, EC 4.99.1.9). Catalysed by protoporphyrin/coproporphyrin ferrochelatase: AA314_03064.
(9) Fe-coproporphyrin III => Heme. Reaction R11522. No gene is listed for this step.

## Pimeloyl-ACP biosynthesis, BioC-BioH pathway, malonyl-ACP => pimeloyl-ACP (module M00572, partly present)
(1) Malonyl-[acyl-carrier protein] => Malonyl-[acp] methyl ester. S-Adenosyl-L-methionine + Malonyl-[acyl-carrier protein] <=> S-Adenosyl-L-homocysteine + Malonyl-[acp] methyl ester (R09543, EC 2.1.1.197). Catalysed by malonyl-CoA O-methyltransferase: AA314_05039.
